EMBL GEMs Subdoligranulum variabile DSM 15176: Oxidative Phosphorylation
Organism: Subdoligranulum variabile DSM 15176
5 reactions and 8 genes.
The model file names no subsystems; reactions are grouped by the subsystem or pathway that their identifiers have in BiGG, VMH, KEGG or MetaCyc, so a group may be only a fragment of its pathway.

1. Calcium transport via ABC system, EC 3.6.3.8
   ATP [cytosol] + H2O [cytosol] + Calcium [extracellular space] => ADP [cytosol] + Calcium [cytosol] + H+ [cytosol] + Phosphate [cytosol]
   Genes: WP_007045654.1

2. Cytochrome oxidase bd (menaquinol-8: 2 protons) (periplasm)
   2 H+ [cytosol] + Menaquinol 8 [cytosol] + 0.5 O2 [cytosol] => H2O [cytosol] + Menaquinone 8 [cytosol] + 2 H+ [periplasm]

3. Cytochrome oxidase bo3 (ubiquinol-8: 4 protons) (periplasm)
   4 H+ [cytosol] + 0.5 O2 [cytosol] + Ubiquinol-8 [cytosol] => H2O [cytosol] + Ubiquinone-8 [cytosol] + 4 H+ [periplasm]

4. QRr
   H+ + NADPH + Ubiquinone => NADP+ + Ubiquinol  (cytosol)
   Genes: WP_007046255.1

5. Thioredoxin reductase (NADPH), EC 1.8.1.9
   H+ + NADPH + Oxidized thioredoxin => NADP+ + Reduced thioredoxin  (cytosol)
   Genes: WP_007045691.1 or WP_007047706.1 or WP_007047993.1 or WP_007047994.1 or WP_007048581.1 or (WP_007047706.1 and WP_007048581.1) or (WP_007047856.1 and WP_007048581.1) or (WP_007047994.1 and WP_007048581.1)

Genes: WP_007045654.1, WP_007046255.1, WP_007045691.1, WP_007047706.1, WP_007047993.1, WP_007047994.1, WP_007048581.1, WP_007047856.1